2702.164 (emmamglass/bacterialvaginosis_interactions): Phenylalanine metabolism
Organism: Gardnerella vaginalis
6 reactions and 9 genes.
The model file names no subsystems; reactions are grouped by the subsystem or pathway that their identifiers have in BiGG, VMH, KEGG or MetaCyc, so a group may be only a fragment of its pathway.
Gene identifiers with a prefix, such as lagg:B0E33_10030, appear to be sequence matches in KEGG and can belong to other species.

1. 2-phenylacetamide amidohydrolase, EC 3.5.1.4
   2-Phenylacetamide + H2O + H+ ⇌ PACT + NH3  (cytosol)
   Genes: lagg:B0E33_10030 or vei:Veis_0353

2. Phenylacetate-Coa Ligase, EC 6.2.1.30
   ATP + CoA + PACT → Phenylacetyl-CoA + PPi + AMP + 2 H+  (cytosol)
   Genes: dba:Dbac_1405 or dwd:DSCW_47150

3. Acetaldehyde Dehydrogenase (Acetylating), EC 1.2.1.10
   NAD + CoA + Acetaldehyde ⇌ NADH + Acetyl-CoA + H+  (cytosol)
   Genes: gvh:HMPREF9231_0240

4. Phenylpyruvate keto-enol-isomerase, EC 5.3.2.1
   Phenylpyruvate ⇌ enol-Phenylpyruvate  (cytosol)
   Genes: sye:Syncc9902_1470

5. Phenylalanine Transaminase, EC 2.6.1.1, 2.6.1.5, 2.6.1.57
   L-Glutamate + Phenylpyruvate ⇌ 2-Oxoglutarate + L-Phenylalanine  (cytosol)
   Genes: gvh:HMPREF9231_0222 or gvg:HMPREF0421_20325

6. N-Benzoylglycine amidohydrolase, EC 3.5.1.32
   Hippurate + H2O ⇌ Glycine + Benzoate  (cytosol)
   Genes: bcen:DM39_4601

Genes: lagg:B0E33_10030, vei:Veis_0353, dba:Dbac_1405, dwd:DSCW_47150, gvh:HMPREF9231_0240, sye:Syncc9902_1470, gvh:HMPREF9231_0222, gvg:HMPREF0421_20325, bcen:DM39_4601